Cardiolipin Biosynthesis CL(16:0/22:5(4Z,7Z,10Z,13Z,16Z)/22:6(4Z,7Z,10Z,13Z,16Z,19Z)/16:0) (SMP0068844, PW069857)

Organism: Mus musculus
Category: Metabolic

Summary
Cardiolipin (CL) is an important component of the inner mitochondrial membrane where it constitutes about 20% of the total lipid composition. It is essential for the optimal function of numerous enzymes that are involved in mitochondrial energy metabolism (Wikipedia). Cardiolipin biosynthesis occurs mainly in the mitochondria, but there also exists an alternative synthesis route for CDP-diacylglycerol that takes place in the endoplasmic reticulum. This second route may supplement this pathway. All membrane-localized enzymes are coloured dark green in the image. First, dihydroxyacetone phosphate (or glycerone phosphate) from glycolysis is used by the cytosolic enzyme glycerol-3-phosphate dehydrogenase [NAD(+)] to synthesize sn-glycerol 3-phosphate. Second, the mitochondrial outer membrane enzyme glycerol-3-phosphate acyltransferase esterifies an acyl-group to the sn-1 position of sn-glycerol 3-phosphate to form 1-acyl-sn-glycerol 3-phosphate (lysophosphatidic acid or LPA). Third, the enzyme 1-acyl-sn-glycerol-3-phosphate acyltransferase converts LPA into phosphatidic acid (PA or 1,2-diacyl-sn-glycerol 3-phosphate) by esterifying an acyl-group to the sn-2 position of the glycerol backbone. PA is then transferred to the inner mitochondrial membrane to continue cardiolipin synthesis. Fourth, magnesium-dependent phosphatidate cytidylyltransferase catalyzes the conversion of PA into CDP-diacylglycerol. Fifth, CDP-diacylglycerol--glycerol-3-phosphate 3-phosphatidyltransferase synthesizes phosphatidylglycerophosphate (PGP). Sixth, phosphatidylglycerophosphatase and protein-tyrosine phosphatase dephosphorylates PGP to form phosphatidylglycerol (PG). Last, cardiolipin synthase catalyzes the synthesis of cardiolipin by transferring a phosphatidyl group from a second CDP-diacylglycerol to PG. It requires a divalent metal cation cofactor.

Proteins
Glycerol-3-phosphate acyltransferase 1, mitochondrial (Gpam, Q61586); Phosphatidylglycerophosphatase and protein-tyrosine phosphatase 1 (Ptpmt1, Q66GT5); CDP-diacylglycerol--glycerol-3-phosphate 3-phosphatidyltransferase, mitochondrial (Pgs1, Q8BHF7); Phosphatidate cytidylyltransferase 2 (Cds2, Q99L43); 1-acyl-sn-glycerol-3-phosphate acyltransferase epsilon (Agpat5, Q9D1E8); Cardiolipin synthase (CMP-forming) (Crls1, Q80ZM8); Glycerol-3-phosphate dehydrogenase [NAD(+)], cytoplasmic (Gpd1, P13707)

Metabolites
CDP-DG(16:0/22:5(4Z,7Z,10Z,13Z,16Z)); CDP-DG(22:6(4Z,7Z,10Z,13Z,16Z,19Z)/16:0); CL(16:0/22:5(4Z,7Z,10Z,13Z,16Z)/22:6(4Z,7Z,10Z,13Z,16Z,19Z)/16:0); Coenzyme A; Cytidine monophosphate; Cytidine triphosphate; Dihydroxyacetone phosphate; Glycerol 3-phosphate; Hydrogen Ion; LPA(16:0/0:0); NAD; NADH; Osbondoyl-CoA; PA(16:0/22:5(4Z,7Z,10Z,13Z,16Z)); PG(16:0/22:5(4Z,7Z,10Z,13Z,16Z)); PGP(16:0/22:5(4Z,7Z,10Z,13Z,16Z)); Palmityl-CoA; Phosphate; Pyrophosphate; Water

Reactions and transport
1. NADH + Dihydroxyacetone phosphate + Hydrogen Ion => NAD + Glycerol 3-phosphate; catalysed by Glycerol-3-phosphate dehydrogenase [NAD(+)], cytoplasmic (Gpd1)
2. Palmityl-CoA + Glycerol 3-phosphate => Coenzyme A + LPA(16:0/0:0); catalysed by Glycerol-3-phosphate acyltransferase 1, mitochondrial (Gpam)
3. Osbondoyl-CoA + LPA(16:0/0:0) => Coenzyme A + PA(16:0/22:5(4Z,7Z,10Z,13Z,16Z)); catalysed by 1-acyl-sn-glycerol-3-phosphate acyltransferase epsilon (Agpat5)
4. Transport: PA(16:0/22:5(4Z,7Z,10Z,13Z,16Z)) [Mitochondrial Outer Membrane] => PA(16:0/22:5(4Z,7Z,10Z,13Z,16Z)) [Mitochondrial Inner Membrane]
5. PA(16:0/22:5(4Z,7Z,10Z,13Z,16Z)) + Cytidine triphosphate => CDP-DG(16:0/22:5(4Z,7Z,10Z,13Z,16Z)) + Pyrophosphate; catalysed by Phosphatidate cytidylyltransferase 2 (Cds2); EC 2.7.7.41
6. CDP-DG(16:0/22:5(4Z,7Z,10Z,13Z,16Z)) + Glycerol 3-phosphate => Cytidine monophosphate + PGP(16:0/22:5(4Z,7Z,10Z,13Z,16Z)); catalysed by CDP-diacylglycerol--glycerol-3-phosphate 3-phosphatidyltransferase, mitochondrial (Pgs1); EC 2.7.8.5
7. Water + PGP(16:0/22:5(4Z,7Z,10Z,13Z,16Z)) => PG(16:0/22:5(4Z,7Z,10Z,13Z,16Z)) + Phosphate; catalysed by Phosphatidylglycerophosphatase and protein-tyrosine phosphatase 1 (Ptpmt1)
8. CDP-DG(22:6(4Z,7Z,10Z,13Z,16Z,19Z)/16:0) + PG(16:0/22:5(4Z,7Z,10Z,13Z,16Z)) => Cytidine monophosphate + CL(16:0/22:5(4Z,7Z,10Z,13Z,16Z)/22:6(4Z,7Z,10Z,13Z,16Z,19Z)/16:0); catalysed by Cardiolipin synthase (CMP-forming) (Crls1)

Linked pathways
Glycolysis via Dihydroxyacetone phosphate